# Cardiolipin Biosynthesis CL(12:0/24:0/i-24:0/a-25:0) (SMP0191649)

Organism: Homo sapiens
Category: Metabolite Pathway / Metabolic

## Summary
Cardiolipin (CL) is an important component of the inner mitochondrial membrane where it constitutes about 20% of the total lipid composition. It is essential for the optimal function of numerous enzymes that are involved in mitochondrial energy metabolism (Wikipedia). Cardiolipin biosynthesis occurs mainly in the mitochondria, but there also exists an alternative synthesis route for CDP-diacylglycerol that takes place in the endoplasmic reticulum. This second route may supplement this pathway. All membrane-localized enzymes are coloured dark green in the image. First, dihydroxyacetone phosphate (or glycerone phosphate) from glycolysis is used by the cytosolic enzyme glycerol-3-phosphate dehydrogenase [NAD(+)] to synthesize sn-glycerol 3-phosphate. Second, the mitochondrial outer membrane enzyme glycerol-3-phosphate acyltransferase esterifies an acyl-group to the sn-1 position of sn-glycerol 3-phosphate to form 1-acyl-sn-glycerol 3-phosphate (lysophosphatidic acid or LPA). Third, the enzyme 1-acyl-sn-glycerol-3-phosphate acyltransferase converts LPA into phosphatidic acid (PA or 1,2-diacyl-sn-glycerol 3-phosphate) by esterifying an acyl-group to the sn-2 position of the glycerol backbone. PA is then transferred to the inner mitochondrial membrane to continue cardiolipin synthesis. Fourth, magnesium-dependent phosphatidate cytidylyltransferase catalyzes the conversion of PA into CDP-diacylglycerol. Fifth, CDP-diacylglycerol--glycerol-3-phosphate 3-phosphatidyltransferase synthesizes phosphatidylglycerophosphate (PGP). Sixth, phosphatidylglycerophosphatase and protein-tyrosine phosphatase dephosphorylates PGP to form phosphatidylglycerol (PG). Last, cardiolipin synthase catalyzes the synthesis of cardiolipin by transferring a phosphatidyl group from a second CDP-diacylglycerol to PG. It requires a divalent metal cation cofactor.

## Proteins
Glycerol-3-phosphate dehydrogenase [NAD(+)], cytoplasmic (GPD1, P21695); 1-Acyl-sn-glycerol-3-phosphate acyltransferase epsilon (AGPAT5, Q9NUQ2); Phosphatidate cytidylyltransferase 2 (CDS2, O95674); CDP-diacylglycerol--glycerol-3-phosphate 3-phosphatidyltransferase, mitochondrial (PGS1, Q32NB8); Phosphatidylglycerophosphatase and protein-tyrosine phosphatase 1 (PTPMT1, Q8WUK0); Cardiolipin synthase (CRLS1, Q9UJA2); Glycerol-3-phosphate acyltransferase

## Genes in the diagram
GPAM

## Metabolites
CDP-DG(12:0/24:0); CDP-DG(i-24:0/a-25:0); Coenzyme A; Cytidine monophosphate; Cytidine triphosphate; Dihydroxyacetone phosphate; Glycerol 3-phosphate; Hydrogen Ion; Lauroyl-CoA; LysoPA(12:0/0:0); NAD; NADH; PA(12:0/24:0); PG(16:0/16:0); PGP(12:0/24:0); Phosphate; Pyrophosphate; Tetracosanoyl-CoA  ; Water

## Reactions among these elements
1. Dihydroxyacetone phosphate + NADH => Glycerol 3-phosphate + NAD; catalyst: Glycerol-3-phosphate dehydrogenase [NAD(+)], cytoplasmic (GPD1)
2. Lauroyl-CoA + Glycerol 3-phosphate => Coenzyme A + LysoPA(12:0/0:0); catalyst: Glycerol-3-phosphate acyltransferase (GPAM), glycerol-3-phosphate acyltransferase

## References
PMID 16678169, PMID 21173190, PMID 22409430, PMID 18238778, PMID 16460752, PMID 24549054, PMID 7772607, PMID 14702039, PMID 17974005